Path2Models BMID000000140681: Biosynthesis of ansamycins
Organism: Bacillus cereus (strain 03BB102)
1 reaction and 2 genes.
The model assigns no subsystems; reactions are grouped by the KEGG pathway of their KEGG reaction, so a group may be only a fragment of its pathway. Arrows are two-way because the pipeline did not curate directions.

1. sedoheptulose-7-phosphate:D-glyceraldehyde-3-phosphate glycolaldehydetransferase, EC 2.2.1.-, 2.2.1.1
   sedoheptulose 7-phosphate(2-) + 1-deoxy-1-imino-D-erythrose 4-phosphate <=> 3-amino-3-deoxy-D-fructose 6-phosphate + D-ribose 5-phosphate  (intracellular)
   Genes: BCA_3468 or BCA_3781
   KEGG R06590

Genes: BCA_3468, BCA_3781